# Biosynthesis of cofactors - Vibrio rotiferianus (part 2 of 2)
KEGG pathway vro01240
Organism: Vibrio rotiferianus (Prokaryotes > Bacteria > other Gammaproteobacteria > Vibrio)
Projected from a reference pathway through KEGG orthologs, so not all of it need apply to this organism.

De novo pyrimidine biosynthesis, glutamine (+ PRPP) => UMP (module M00051, complete in this genome)
4. (S)-Dihydroorotate => Orotate. (S)-Dihydroorotate + Quinone <=> Orotate + Hydroquinone (R01868, EC 1.3.5.2). Catalysed by dihydroorotate dehydrogenase: BSZ04_15900.
5. Orotate + 5-Phospho-alpha-D-ribose 1-diphosphate => Orotidine 5'-phosphate. Orotidine 5'-phosphate + Diphosphate <=> Orotate + 5-Phospho-alpha-D-ribose 1-diphosphate (R01870, EC 2.4.2.10). Catalysed by orotate phosphoribosyltransferase: BSZ04_22450.
6. Orotidine 5'-phosphate => UMP. Orotidine 5'-phosphate <=> UMP + CO2 (R00965, EC 4.1.1.23). Catalysed by orotidine-5'-phosphate decarboxylase: BSZ04_13345.

Pyrimidine ribonucleotide biosynthesis, UMP => UDP/UTP,CDP/CTP (module M00052, complete in this genome)
1. UMP <=> UDP. ATP + UMP <=> ADP + UDP (R00158, EC 2.7.4.22). Catalysed by uridylate kinase: BSZ04_11930.
2. UDP <=> UTP. ATP + UDP <=> ADP + UTP (R00156, EC 2.7.4.6). Catalysed by nucleoside-diphosphate kinase: BSZ04_20435.
3. UTP => CTP. ATP + UTP + Ammonia <=> ADP + Orthophosphate + CTP (R00571, EC 6.3.4.2). Catalysed by CTP synthase: BSZ04_10655. Alternatively: ATP + UTP + L-Glutamine + H2O <=> ADP + Orthophosphate + CTP + L-Glutamate (R00573, EC 6.3.4.2). Catalysed by CTP synthase: BSZ04_10655.
4. CTP <=> CDP. ATP + CDP <=> ADP + CTP (R00570, EC 2.7.4.6). Catalysed by nucleoside-diphosphate kinase: BSZ04_20435.

NAD biosynthesis, aspartate => quinolinate => NAD (module M00115, complete in this genome)
1. L-Aspartate => Iminoaspartate. L-Aspartate + Oxygen <=> Iminoaspartate + Hydrogen peroxide (R00481, EC 1.4.3.16). Catalysed by L-aspartate oxidase: BSZ04_10570.
2. Iminoaspartate => Quinolinate. Quinolinate + 2 H2O + Orthophosphate <=> Iminoaspartate + Glycerone phosphate (R04292, EC 2.5.1.72). Catalysed by quinolinate synthase: BSZ04_17890.
3. Quinolinate => Nicotinate D-ribonucleotide. Nicotinate D-ribonucleotide + Diphosphate + CO2 <=> Quinolinate + 5-Phospho-alpha-D-ribose 1-diphosphate (R03348, EC 2.4.2.19). Catalysed by nicotinate-nucleotide pyrophosphorylase (carboxylating): BSZ04_10905.
4. Nicotinate D-ribonucleotide => Deamino-NAD+. ATP + Nicotinate D-ribonucleotide <=> Diphosphate + Deamino-NAD+ (R03005, EC 2.7.7.18). Catalysed by nicotinate-nucleotide adenylyltransferase: BSZ04_06855.
5. Deamino-NAD+ => NAD+. ATP + Deamino-NAD+ + Ammonia <=> AMP + Diphosphate + NAD+ (R00189, EC 6.3.1.5). Catalysed by NAD+ synthase: BSZ04_06850.

Coenzyme A biosynthesis, pantothenate => CoA (module M00120, complete in this genome)
1. Pantothenate => D-4'-Phosphopantothenate. ATP + Pantothenate <=> ADP + D-4'-Phosphopantothenate (R03018, EC 2.7.1.33). Catalysed by type I pantothenate kinase: BSZ04_24210.
2. D-4'-Phosphopantothenate => (R)-4'-Phosphopantothenoyl-L-cysteine. CTP + D-4'-Phosphopantothenate + L-Cysteine <=> CMP + Diphosphate + (R)-4'-Phosphopantothenoyl-L-cysteine (R04231, EC 6.3.2.5). Catalysed by phosphopantothenoylcysteine decarboxylase / phosphopantothenate---cysteine ligase: BSZ04_22435.
3. (R)-4'-Phosphopantothenoyl-L-cysteine => Pantetheine 4'-phosphate. (R)-4'-Phosphopantothenoyl-L-cysteine <=> Pantetheine 4'-phosphate + CO2 (R03269, EC 4.1.1.36). Catalysed by phosphopantothenoylcysteine decarboxylase / phosphopantothenate---cysteine ligase: BSZ04_22435.
4. Pantetheine 4'-phosphate => Dephospho-CoA. ATP + Pantetheine 4'-phosphate <=> Diphosphate + Dephospho-CoA (R03035, EC 2.7.7.3). Catalysed by pantetheine-phosphate adenylyltransferase: BSZ04_22390.
5. Dephospho-CoA => CoA. ATP + Dephospho-CoA <=> ADP + CoA (R00130, EC 2.7.1.24). Catalysed by dephospho-CoA kinase: BSZ04_10880.

Biotin biosynthesis, pimeloyl-ACP/CoA => biotin (module M00123, complete in this genome)
1. Pimeloyl-[acyl-carrier protein] => 8-Amino-7-oxononanoate. Pimeloyl-[acyl-carrier protein] + L-Alanine <=> 8-Amino-7-oxononanoate + Acyl-carrier protein + CO2 (R10124, EC 2.3.1.47). Catalysed by 8-amino-7-oxononanoate synthase: BSZ04_13430.
2. New starting compound: Pimeloyl-CoA => 8-Amino-7-oxononanoate. Pimeloyl-CoA + L-Alanine <=> 8-Amino-7-oxononanoate + CoA + CO2 (R03210, EC 2.3.1.47). Catalysed by 8-amino-7-oxononanoate synthase: BSZ04_13430.
3. 8-Amino-7-oxononanoate => 7,8-Diaminononanoate. S-Adenosyl-L-methionine + 8-Amino-7-oxononanoate <=> S-Adenosyl-4-methylthio-2-oxobutanoate + 7,8-Diaminononanoate (R03231, EC 2.6.1.62). Catalysed by adenosylmethionine---8-amino-7-oxononanoate aminotransferase: BSZ04_13420.
4. 7,8-Diaminononanoate => Dethiobiotin. ATP + 7,8-Diaminononanoate + CO2 <=> ADP + Orthophosphate + Dethiobiotin (R03182, EC 6.3.3.3). Catalysed by dethiobiotin synthetase: BSZ04_13440.
5. Dethiobiotin => Biotin. Dethiobiotin + Sulfur donor + 2 S-Adenosyl-L-methionine + 2 e- + 2 H+ <=> Biotin + 2 L-Methionine + 2 5'-Deoxyadenosine (R01078, EC 2.8.1.6). Catalysed by biotin synthase: BSZ04_13425.

Molybdenum cofactor biosynthesis, GTP => molybdenum cofactor (module M00880, complete in this genome)
1. GTP => (8S)-3',8-Cyclo-7,8-dihydroguanosine 5'-triphosphate. GTP + S-Adenosyl-L-methionine + Reduced acceptor <=> (8S)-3',8-Cyclo-7,8-dihydroguanosine 5'-triphosphate + 5'-Deoxyadenosine + L-Methionine + Acceptor (R09394, EC 4.1.99.22). Catalysed by GTP 3',8-cyclase: moaA (BSZ04_12980).
2. (8S)-3',8-Cyclo-7,8-dihydroguanosine 5'-triphosphate => Precursor Z. (8S)-3',8-Cyclo-7,8-dihydroguanosine 5'-triphosphate + H2O <=> Precursor Z + Diphosphate (R11372, EC 4.6.1.17). Catalysed by cyclic pyranopterin monophosphate synthase: BSZ04_12990.
3. Precursor Z => Molybdopterin. Precursor Z + 2 Thiocarboxy-[sulfur-carrier protein] <=> Molybdopterin + 2 Sulfur-carrier protein (R09395, EC 2.8.1.12). Catalysed by molybdopterin synthase catalytic subunit: BSZ04_13000.
4. Molybdopterin => Adenylated molybdopterin. ATP + Molybdopterin <=> Diphosphate + Adenylated molybdopterin (R09726, EC 2.7.7.75). Catalysed by molybdopterin adenylyltransferase: BSZ04_12985.
5. Adenylated molybdopterin => Molybdoenzyme molybdenum cofactor. Adenylated molybdopterin + Molybdate <=> Molybdoenzyme molybdenum cofactor + AMP + H2O (R09735, EC 2.10.1.1). Catalysed by molybdopterin molybdotransferase: BSZ04_07195, BSZ04_15575.

Adenine ribonucleotide biosynthesis, IMP => ADP,ATP (module M00049, complete in this genome)
1. IMP => N6-(1,2-Dicarboxyethyl)-AMP. GTP + IMP + L-Aspartate <=> GDP + Orthophosphate + N6-(1,2-Dicarboxyethyl)-AMP (R01135, EC 6.3.4.4). Catalysed by adenylosuccinate synthase: BSZ04_06145, BSZ04_09330.
2. N6-(1,2-Dicarboxyethyl)-AMP => AMP. N6-(1,2-Dicarboxyethyl)-AMP <=> Fumarate + AMP (R01083, EC 4.3.2.2). Catalysed by adenylosuccinate lyase: BSZ04_13490.
3. AMP => ADP. ATP + AMP <=> 2 ADP (R00127, EC 2.7.4.3). Catalysed by adenylate kinase: BSZ04_19285.
4. ADP => ATP. ATP + NDP <=> ADP + Nucleoside triphosphate (R00331, EC 2.7.4.6). Catalysed by nucleoside-diphosphate kinase: BSZ04_20435.

C1-unit interconversion, prokaryotes (module M00140, complete in this genome)
1. Tetrahydrofolate => 5,10-Methylenetetrahydrofolate. 5,10-Methylenetetrahydrofolate + Glycine + H2O <=> Tetrahydrofolate + L-Serine (R00945, EC 2.1.2.1). Catalysed by glycine hydroxymethyltransferase: glyA (BSZ04_08800), glyA (BSZ04_19945).
2. 5,10-Methylenetetrahydrofolate <=> 5,10-Methenyltetrahydrofolate. 5,10-Methylenetetrahydrofolate + NADP+ <=> 5,10-Methenyltetrahydrofolate + NADPH (R01220, EC 1.5.1.5). Catalysed by methylenetetrahydrofolate dehydrogenase (NADP+) / methenyltetrahydrofolate cyclohydrolase: BSZ04_19000.
3. 5,10-Methenyltetrahydrofolate <=> 10-Formyltetrahydrofolate. 5,10-Methenyltetrahydrofolate + H2O <=> 10-Formyltetrahydrofolate + H+ (R01655, EC 3.5.4.9). Catalysed by methylenetetrahydrofolate dehydrogenase (NADP+) / methenyltetrahydrofolate cyclohydrolase: BSZ04_19000.
4. 10-Formyltetrahydrofolate => Tetrahydrofolate. Tetrahydrofolate + Formate + ATP <=> ADP + Orthophosphate + 10-Formyltetrahydrofolate (R00943, EC 6.3.4.3). Catalysed by formate--tetrahydrofolate ligase: BSZ04_08680.

Lipoic acid biosynthesis, plants and bacteria, octanoyl-ACP => dihydrolipoyl-E2/H (module M00881, complete in this genome)
1. Octanoyl-[acp] => [Lipoyl-carrier protein E2]-N6-octanoyl-L-lysine. Octanoyl-[acp] + Lipoyl-carrier protein E2 <=> [Lipoyl-carrier protein E2]-N6-octanoyl-L-lysine + Acyl-carrier protein (R12427, EC 2.3.1.181). Catalysed by lipoyl(octanoyl) transferase: BSZ04_19935.
2. [Lipoyl-carrier protein E2]-N6-octanoyl-L-lysine => Enzyme N6-(dihydrolipoyl)lysine. [Lipoyl-carrier protein E2]-N6-octanoyl-L-lysine + [Fe-S] cluster scaffold protein carrying a [4Fe-4S]2+ cluster + 2 S-Adenosyl-L-methionine + 2 Reduced [2Fe-2S] ferredoxin + 8 H+ <=> Enzyme N6-(dihydrolipoyl)lysine + [Fe-S] cluster scaffold protein + 2 Hydrogen sulfide + 4 Fe2+ + 2 L-Methionine + 2 5'-Deoxyadenosine + 2 Oxidized [2Fe-2S] ferredoxin (R12423, EC 2.8.1.8). Catalysed by lipoyl synthase: BSZ04_19940.
3. From the substrate of step 1: Octanoyl-[acp] => [Glycine cleavage system H]-N6-octanoyl-L-lysine. Octanoyl-[acp] + Glycine cleavage system H <=> [Glycine cleavage system H]-N6-octanoyl-L-lysine + Acyl-carrier protein (R12428, EC 2.3.1.181). Catalysed by lipoyl(octanoyl) transferase: BSZ04_19935.
4. [Glycine cleavage system H]-N6-octanoyl-L-lysine => Dihydrolipoylprotein. [Glycine cleavage system H]-N6-octanoyl-L-lysine + [Fe-S] cluster scaffold protein carrying a [4Fe-4S]2+ cluster + 2 S-Adenosyl-L-methionine + 2 Reduced [2Fe-2S] ferredoxin + 8 H+ <=> Dihydrolipoylprotein + [Fe-S] cluster scaffold protein + 2 Hydrogen sulfide + 4 Fe2+ + 2 L-Methionine + 2 5'-Deoxyadenosine + 2 Oxidized [2Fe-2S] ferredoxin (R12424, EC 2.8.1.8). Catalysed by lipoyl synthase: BSZ04_19940.

Glutathione biosynthesis, glutamate => glutathione (module M00118, complete in this genome)
1. L-Glutamate => gamma-L-Glutamyl-L-cysteine. ATP + L-Glutamate + L-Cysteine <=> ADP + Orthophosphate + gamma-L-Glutamyl-L-cysteine (R00894, EC 6.3.2.2). Catalysed by glutamate---cysteine ligase: BSZ04_10820.
2. gamma-L-Glutamyl-L-cysteine => Glutathione. ATP + gamma-L-Glutamyl-L-cysteine + Glycine <=> ADP + Orthophosphate + Glutathione (R00497, EC 6.3.2.3). Catalysed by glutathione synthase: BSZ04_06175, BSZ04_10425.

Pimeloyl-ACP biosynthesis, BioC-BioH pathway, malonyl-ACP => pimeloyl-ACP (module M00572, partly present)
1. Malonyl-[acyl-carrier protein] => Malonyl-[acp] methyl ester. S-Adenosyl-L-methionine + Malonyl-[acyl-carrier protein] <=> S-Adenosyl-L-homocysteine + Malonyl-[acp] methyl ester (R09543, EC 2.1.1.197). Catalysed by malonyl-CoA O-methyltransferase: BSZ04_13435.
2. Malonyl-[acp] methyl ester => 3-Ketoglutaryl-[acp] methyl ester. Malonyl-[acp] methyl ester + Malonyl-[acyl-carrier protein] <=> 3-Ketoglutaryl-[acp] methyl ester + CO2 + Acyl-carrier protein (R10115, EC 2.3.1.179, 2.3.1.41). Catalysed by 3-oxoacyl-[acyl-carrier-protein] synthase I: BSZ04_12550; 3-oxoacyl-[acyl-carrier-protein] synthase II: BSZ04_13225.
3. 3-Ketoglutaryl-[acp] methyl ester => 3-Hydroxyglutaryl-[acp] methyl ester. 3-Ketoglutaryl-[acp] methyl ester + NADPH + H+ <=> 3-Hydroxyglutaryl-[acp] methyl ester + NADP+ (R10116, EC 1.1.1.100). Catalysed by 3-oxoacyl-[acyl-carrier protein] reductase: fabG (BSZ04_01125), BSZ04_06310, fabG (BSZ04_13215).
4. 3-Hydroxyglutaryl-[acp] methyl ester => Enoylglutaryl-[acp] methyl ester. 3-Hydroxyglutaryl-[acp] methyl ester <=> Enoylglutaryl-[acp] methyl ester + H2O (R10117, EC 4.2.1.59). Catalysed by 3-hydroxyacyl-[acyl-carrier-protein] dehydratase: BSZ04_11975.
5. Enoylglutaryl-[acp] methyl ester => Glutaryl-[acp] methyl ester. Reaction R10118. No gene is listed for this step.
6. Glutaryl-[acp] methyl ester => 3-Ketopimeloyl-[acp] methyl ester. Glutaryl-[acp] methyl ester + Malonyl-[acyl-carrier protein] <=> 3-Ketopimeloyl-[acp] methyl ester + CO2 + Acyl-carrier protein (R10119, EC 2.3.1.179, 2.3.1.41). Catalysed by 3-oxoacyl-[acyl-carrier-protein] synthase I: BSZ04_12550; 3-oxoacyl-[acyl-carrier-protein] synthase II: BSZ04_13225.
7. 3-Ketopimeloyl-[acp] methyl ester => 3-Hydroxypimeloyl-[acp] methyl ester. 3-Ketopimeloyl-[acp] methyl ester + NADPH + H+ <=> 3-Hydroxypimeloyl-[acp] methyl ester + NADP+ (R10120, EC 1.1.1.100). Catalysed by 3-oxoacyl-[acyl-carrier protein] reductase: fabG, BSZ04_06310.
8. 3-Hydroxypimeloyl-[acp] methyl ester => Enoylpimeloyl-[acp] methyl ester. 3-Hydroxypimeloyl-[acp] methyl ester <=> Enoylpimeloyl-[acp] methyl ester + H2O (R10121, EC 4.2.1.59). Catalysed by 3-hydroxyacyl-[acyl-carrier-protein] dehydratase: BSZ04_11975.
9. Enoylpimeloyl-[acp] methyl ester => Pimeloyl-[acyl-carrier protein] methyl ester. Reaction R10122. No gene is listed for this step.
10. Pimeloyl-[acyl-carrier protein] methyl ester => Pimeloyl-[acyl-carrier protein]. Pimeloyl-[acyl-carrier protein] methyl ester + H2O <=> Pimeloyl-[acyl-carrier protein] + Methanol (R09725, EC 3.1.1.85). Catalysed by pimeloyl-[acyl-carrier protein] methyl ester esterase: BSZ04_22600.

Siroheme biosynthesis, glutamyl-tRNA => siroheme (module M00846, partly present)
1. L-Glutamyl-tRNA(Glu) => (S)-4-Amino-5-oxopentanoate. Reaction R04109 (BSZ04_19710), as in step 2 of module M00121.
2. (S)-4-Amino-5-oxopentanoate => 5-Aminolevulinate. Reaction R02272 (BSZ04_11120), as in step 3 of module M00121.
3. 5-Aminolevulinate => Porphobilinogen. Reaction R00036 (BSZ04_22820), as in step 4 of module M00121.
4. Porphobilinogen => Hydroxymethylbilane. Reaction R00084 (BSZ04_23845), as in step 5 of module M00121.
5. Hydroxymethylbilane => Uroporphyrinogen III. Reaction R03165 (BSZ04_23840), as in step 6 of module M00121.
6. Uroporphyrinogen III => Precorrin 2. 2 S-Adenosyl-L-methionine + Uroporphyrinogen III <=> 2 S-Adenosyl-L-homocysteine + Precorrin 2 (R03194, EC 2.1.1.107). Catalysed by uroporphyrin-III C-methyltransferase: BSZ04_03510, BSZ04_07670, BSZ04_08075, BSZ04_21795; uroporphyrin-III C-methyltransferase: BSZ04_23835.
7. Precorrin 2 => Sirohydrochlorin. Precorrin 2 + NAD+ <=> Sirohydrochlorin + NADH + H+ (R03947, EC 1.3.1.76). Catalysed by precorrin-2 dehydrogenase: BSZ04_15985.
8. Sirohydrochlorin => Siroheme. Reaction R02864. No gene is listed for this step.

Pantothenate biosynthesis, valine/L-aspartate => pantothenate (module M00119, partly present)
1. L-Valine <=> 3-Methyl-2-oxobutanoic acid. L-Valine + 2-Oxoglutarate <=> 3-Methyl-2-oxobutanoic acid + L-Glutamate (R01214, EC 2.6.1.42). Catalysed by branched-chain amino acid aminotransferase: BSZ04_23460.
2. 3-Methyl-2-oxobutanoic acid => 2-Dehydropantoate. 5,10-Methylenetetrahydrofolate + 3-Methyl-2-oxobutanoic acid + H2O <=> Tetrahydrofolate + 2-Dehydropantoate (R01226, EC 2.1.2.11). Catalysed by 3-methyl-2-oxobutanoate hydroxymethyltransferase: BSZ04_10975.
3. 2-Dehydropantoate => (R)-Pantoate. (R)-Pantoate + NADP+ <=> 2-Dehydropantoate + NADPH + H+ (R02472, EC 1.1.1.169). Catalysed by 2-dehydropantoate 2-reductase: BSZ04_11695.
4. New starting compound: L-Aspartate => beta-Alanine. Reaction R00489. No gene is listed for this step.
5. (R)-Pantoate + beta-Alanine => Pantothenate. ATP + (R)-Pantoate + beta-Alanine <=> AMP + Diphosphate + Pantothenate (R02473, EC 6.3.2.1). Catalysed by pantoate--beta-alanine ligase: BSZ04_10970.

Further reactions
  Coproporphyrin III => Fe-coproporphyrin III. Fe-coproporphyrin III + 2 H+ <=> Coproporphyrin III + Fe2+ (R11329, EC 4.99.1.9). Catalysed by protoporphyrin/coproporphyrin ferrochelatase: BSZ04_19280.
  D-Fructose 6-phosphate => D-Mannose 6-phosphate. D-Mannose 6-phosphate <=> D-Fructose 6-phosphate (R00772, EC 5.3.1.8). Catalysed by mannose-6-phosphate isomerase: BSZ04_06655, BSZ04_08180.
  D-Glucose 1-phosphate => UDP-glucose. UTP + D-Glucose 1-phosphate <=> Diphosphate + UDP-glucose (R00289, EC 2.7.7.9). Catalysed by UTP--glucose-1-phosphate uridylyltransferase: BSZ04_09840.
  UDP-glucose => UDP-glucuronate. UDP-glucose + H2O + 2 NAD+ <=> UDP-glucuronate + 2 NADH + 2 H+ (R00286, EC 1.1.1.22). Catalysed by UDPglucose 6-dehydrogenase: BSZ04_22065.
  beta-D-Glucuronoside => D-Glucuronate. H2O + beta-D-Glucuronoside <=> D-Glucuronate + Alcohol (R01478, EC 3.2.1.31). Catalysed by beta-glucuronidase: BSZ04_03910.
  Thiamin monophosphate => Thiamine. Thiamin monophosphate + H2O <=> Thiamine + Orthophosphate (R02135, EC 3.1.3.1). Catalysed by alkaline phosphatase: BSZ04_07620, BSZ04_12700.
  8-Amino-7-(carboxyamino)nonanoate => Dethiobiotin. 8-Amino-7-(carboxyamino)nonanoate + ATP <=> Dethiobiotin + ADP + Orthophosphate (R12934, EC 6.3.3.3). Catalysed by dethiobiotin synthetase: BSZ04_13440.
  Chorismate => 4-Amino-4-deoxychorismate. Chorismate + L-Glutamine <=> 4-Amino-4-deoxychorismate + L-Glutamate (R01716, EC 2.6.1.85). Catalysed by para-aminobenzoate synthetase component II: BSZ04_09375; para-aminobenzoate synthetase component I: BSZ04_14610.
  4-Amino-4-deoxychorismate => 4-Aminobenzoate. 4-Amino-4-deoxychorismate <=> 4-Aminobenzoate + Pyruvate (R05553, EC 4.1.3.38). Catalysed by 4-amino-4-deoxychorismate lyase: BSZ04_13230.
  Phylloquinone => Phylloquinol. Phylloquinone + NADH + H+ <=> Phylloquinol + NAD+ (R03816, EC 1.6.5.2). Catalysed by NAD(P)H dehydrogenase (quinone): BSZ04_00120; NAD(P)H dehydrogenase (quinone): BSZ04_03985, BSZ04_12115; NAD(P)H dehydrogenase (quinone): BSZ04_15305.
  Heme => Heme O. Heme + H2O + trans,trans-Farnesyl diphosphate <=> Heme O + Diphosphate (R07411, EC 2.5.1.141). Catalysed by heme o synthase: BSZ04_07115.
  Heme O => Heme A. Heme O + H2O + 2 Acceptor <=> Heme A + 2 Reduced acceptor (R07412, EC 1.17.99.9). Catalysed by heme a synthase: BSZ04_07110.
  GTP => 7,8-Dihydroneopterin 3'-triphosphate. GTP + H2O <=> 7,8-Dihydroneopterin 3'-triphosphate + Formate (R00424, EC 3.5.4.16). Catalysed by GTP cyclohydrolase IA: BSZ04_07200.
  7,8-Dihydroneopterin 3'-triphosphate => 6-Pyruvoyltetrahydropterin. 7,8-Dihydroneopterin 3'-triphosphate <=> 6-Pyruvoyltetrahydropterin + Triphosphate (R04286, EC 4.2.3.12). Catalysed by 6-pyruvoyltetrahydropterin/6-carboxytetrahydropterin synthase: BSZ04_16955.
  4-Methyl-5-(2-phosphooxyethyl)thiazole + 4-Amino-5-hydroxymethyl-2-methylpyrimidine diphosphate => Thiamin monophosphate. 4-Amino-5-hydroxymethyl-2-methylpyrimidine diphosphate + 4-Methyl-5-(2-phosphooxyethyl)thiazole <=> Diphosphate + Thiamin monophosphate (R03223, EC 2.5.1.3). Catalysed by thiamine-phosphate pyrophosphorylase: BSZ04_05000, thiE.
  Menaquinone => Menaquinol. Menaquinone + H+ + NADH <=> Menaquinol + NAD+ (R02964, EC 1.6.5.2). Catalysed by NAD(P)H dehydrogenase (quinone): BSZ04_00120; NAD(P)H dehydrogenase (quinone): BSZ04_03985, BSZ04_12115; NAD(P)H dehydrogenase (quinone): BSZ04_15305.
  NAD+ => NADP+. ATP + NAD+ <=> ADP + NADP+ (R00104, EC 2.7.1.23). Catalysed by NAD+ kinase: BSZ04_20245.
  6-Hydroxymethyl-7,8-dihydropterin diphosphate => N-[(7,8-Dihydropterin-6-yl)methyl]-4-(beta-D-ribofuranosyl)aniline 5'-phosphate. 6-Hydroxymethyl-7,8-dihydropterin diphosphate + 4-(beta-D-Ribofuranosyl)aniline 5'-phosphate <=> N-[(7,8-Dihydropterin-6-yl)methyl]-4-(beta-D-ribofuranosyl)aniline 5'-phosphate + Diphosphate (R10339, EC 2.5.1.105). Catalysed by 7,8-dihydropterin-6-yl-methyl-4-(beta-D-ribofuranosyl)aminobenzene 5'-phosphate synthase: BSZ04_17565.
  Dihydrofolate <=> Folate. Dihydrofolate + NAD+ <=> Folate + NADH + H+ (R02235, EC 1.5.1.3). Catalysed by dihydrofolate reductase: BSZ04_21610.
  Folate => Tetrahydrofolate. Tetrahydrofolate + 2 NAD+ <=> Folate + 2 NADH + 2 H+ (R00937, EC 1.5.1.3). Catalysed by dihydrofolate reductase: BSZ04_21610.
  Tetrahydrofolate <=> THF-L-glutamate. ATP + Tetrahydrofolate + L-Glutamate <=> ADP + Orthophosphate + THF-L-glutamate (R00942, EC 6.3.2.17). Catalysed by dihydrofolate synthase / folylpolyglutamate synthase: BSZ04_12585.
  Folate => Tetrahydrofolate. Tetrahydrofolate + 2 NADP+ <=> Folate + 2 NADPH + 2 H+ (R00940, EC 1.5.1.3). Catalysed by dihydrofolate reductase: BSZ04_21610.
  Dihydrofolate <=> Folate. Dihydrofolate + NADP+ <=> Folate + NADPH + H+ (R02236, EC 1.5.1.3). Catalysed by dihydrofolate reductase: BSZ04_21610.
  UDP-glucuronate <=> UDP-D-galacturonate (R01385, EC 5.1.3.6). Catalysed by UDP-glucuronate 4-epimerase: BSZ04_17790.
  Thiamine => 5-(2-Hydroxyethyl)-4-methylthiazole + 4-Amino-5-hydroxymethyl-2-methylpyrimidine. Thiamine + H2O <=> 4-Amino-5-hydroxymethyl-2-methylpyrimidine + 5-(2-Hydroxyethyl)-4-methylthiazole + H+ (R02133, EC 3.5.99.2). Catalysed by thiaminase (transcriptional activator TenA): BSZ04_05010.
  4-Amino-5-hydroxymethyl-2-methylpyrimidine => 4-Amino-2-methyl-5-(phosphooxymethyl)pyrimidine. ATP + 4-Amino-5-hydroxymethyl-2-methylpyrimidine <=> ADP + 4-Amino-2-methyl-5-(phosphooxymethyl)pyrimidine (R03471, EC 2.7.1.49). Catalysed by hydroxymethylpyrimidine/phosphomethylpyrimidine kinase: BSZ04_05030.
  5-(2-Hydroxyethyl)-4-methylthiazole => 4-Methyl-5-(2-phosphooxyethyl)thiazole. ATP + 5-(2-Hydroxyethyl)-4-methylthiazole <=> ADP + 4-Methyl-5-(2-phosphooxyethyl)thiazole (R04448, EC 2.7.1.50). Catalysed by hydroxyethylthiazole kinase: BSZ04_05005.
  Enzyme N6-(dihydrolipoyl)lysine <=> Enzyme N6-(lipoyl)lysine. Enzyme N6-(dihydrolipoyl)lysine + NAD+ <=> Enzyme N6-(lipoyl)lysine + NADH + H+ (R07618, EC 1.8.1.4). Catalysed by dihydrolipoyl dehydrogenase: BSZ04_10930.
  Pyridoxal <=> Pyridoxal phosphate. ATP + Pyridoxal <=> ADP + Pyridoxal phosphate (R00174, EC 2.7.1.35). Catalysed by pyridoxine kinase: BSZ04_03440.
  L-Methionine => S-Adenosyl-L-methionine. Orthophosphate + Diphosphate + S-Adenosyl-L-methionine <=> ATP + L-Methionine + H2O (R00177, EC 2.5.1.6). Catalysed by S-adenosylmethionine synthetase: BSZ04_10450.
  Nicotinamide => Nicotinate. Nicotinamide + H2O <=> Nicotinate + Ammonia (R01268, EC 3.5.1.19). Catalysed by nicotinamidase/pyrazinamidase: BSZ04_05700.
  Nicotinate => Nicotinate D-ribonucleotide. Nicotinate D-ribonucleotide + Diphosphate + ADP + Orthophosphate <=> Nicotinate + 5-Phospho-alpha-D-ribose 1-diphosphate + ATP + H2O + H+ (R01724, EC 6.3.4.21). Catalysed by nicotinate phosphoribosyltransferase: BSZ04_05710.
  Cob(I)alamin => Cobamide coenzyme. ATP + Cob(I)alamin <=> Triphosphate + Cobamide coenzyme (R01492, EC 2.5.1.17). Catalysed by cob(I)alamin adenosyltransferase: BSZ04_13160.
  Pyridoxine <=> Pyridoxine phosphate. ATP + Pyridoxine <=> ADP + Pyridoxine phosphate (R01909, EC 2.7.1.35). Catalysed by pyridoxine kinase: BSZ04_03440.
  3-(4-Hydroxyphenyl)pyruvate => Homogentisate. 3-(4-Hydroxyphenyl)pyruvate + Oxygen <=> Homogentisate + CO2 (R02521, EC 1.13.11.27). Catalysed by 4-hydroxyphenylpyruvate dioxygenase: BSZ04_16435.
  L-Cysteine => [Enzyme]-S-sulfanylcysteine. [Enzyme]-cysteine + L-Cysteine <=> [Enzyme]-S-sulfanylcysteine + L-Alanine (R07460, EC 2.8.1.7). Catalysed by cysteine desulfurase: BSZ04_20475.
  7,8-Dihydrobiopterin => Tetrahydrobiopterin. Tetrahydrobiopterin + NADP+ <=> 7,8-Dihydrobiopterin + NADPH + H+ (R11765, EC 1.5.1.3). Catalysed by dihydrofolate reductase: BSZ04_21610.
  THF-polyglutamate <=> THF-polyglutamate. ATP + THF-polyglutamate(n) + L-Glutamate <=> ADP + Orthophosphate + THF-polyglutamate(n+1) (R04241, EC 6.3.2.17). Catalysed by dihydrofolate synthase / folylpolyglutamate synthase: BSZ04_12585.

Other genes on the map
  BSZ04_11280: SCP2 domain-containing protein [K24843]

Modules complete in this genome
  Riboflavin biosynthesis, plants and bacteria, GTP => riboflavin/FMN/FAD (M00125)
  Tetrahydrofolate biosynthesis, GTP => THF (M00126)
  Thiamine biosynthesis, prokaryotes, AIR (+ DXP/tyrosine) => TMP/TPP (M00127)
  Adenine ribonucleotide biosynthesis, IMP => ADP,ATP (M00049)
  De novo pyrimidine biosynthesis, glutamine (+ PRPP) => UMP (M00051)
  Pyrimidine ribonucleotide biosynthesis, UMP => UDP/UTP,CDP/CTP (M00052)
  C1-unit interconversion, prokaryotes (M00140)
  NAD biosynthesis, aspartate => quinolinate => NAD (M00115)
  Menaquinone biosynthesis, chorismate (+ polyprenyl-PP) => menaquinol (M00116)
  Ubiquinone biosynthesis, prokaryotes, chorismate (+ polyprenyl-PP) => ubiquinol (M00117)
  Glutathione biosynthesis, glutamate => glutathione (M00118)
  Coenzyme A biosynthesis, pantothenate => CoA (M00120)
  Heme biosynthesis, plants and bacteria, glutamate => heme (M00121)
  Cobalamin biosynthesis, cobyrinate a,c-diamide => cobalamin (M00122)
  Biotin biosynthesis, pimeloyl-ACP/CoA => biotin (M00123)
  Pyridoxal phosphate biosynthesis, erythrose-4P => pyridoxal-P (M00124)
  Lipoic acid biosynthesis, plants and bacteria, octanoyl-ACP => dihydrolipoyl-E2/H (M00881)
  Molybdenum cofactor biosynthesis, GTP => molybdenum cofactor (M00880)
  Ubiquinone biosynthesis, O2-independent, prokaryotes, chorismate (+ polyprenyl-PP) => ubiquinol (M00989)
